One subsystem of Path2Models BMID000000140686, a genome-scale metabolic model of Arcobacter sp. L: 43 reactions and 11 genes.
The model assigns no subsystems; reactions are grouped by the KEGG pathway of their KEGG reaction, so a group may be only a fragment of its pathway. Arrows are two-way because the pipeline did not curate directions.

- H(+) + NADH(2-) + (2E)-Octadecenoyl-[acp] ⇌ Octadecanoyl-[acyl-carrier protein] + NAD(+) in the intracellular. R07765 (EC 1.3.1.93), encoded by ABLL_2606.
- H(+) + NADH(2-) + trans-Hexadec-2-enoyl-[acp] ⇌ NAD(+) + palmitoyl-[acyl-carrier protein] in the intracellular. Hexadecanoyl-[acyl-carrier protein]:malonyl-CoA C-acyltransferase(decarboxylating, oxoacyl- and enoyl-reducing) (EC 1.3.1.9, 2.3.1.86), encoded by ABLL_2606.
- CO(2) + 3-Oxostearoyl-[acp] + holo-[acyl-carrier protein] ⇌ carboxyacetyl-[acyl-carrier protein] + palmitoyl-[acyl-carrier protein] in the intracellular. R07762 (EC 2.3.1.179, 2.3.1.199, 2.3.1.41), encoded by ABLL_2538.
- H(+) + trans-Hexadec-2-enoyl-[acp] + NADPH ⇌ NADP(+) + palmitoyl-[acyl-carrier protein] in the intracellular. Hexadecanoyl-[acyl-carrier protein:malonyl-CoA C-acyltransferase(decarboxylating, oxoacyl- and enoyl-reducing and thioester-hydrolysing) (EC 1.3.1.10, 2.3.1.85), encoded by ABLL_2606.
- H(+) + 3-Oxostearoyl-[acp] + NADPH ⇌ 3-Hydroxyoctadecanoyl-[acp] + NADP(+) in the intracellular. R07763 (EC 1.1.1.100), encoded by ABLL_2536.
- H2O + (2E)-Octadecenoyl-[acp] ⇌ 3-Hydroxyoctadecanoyl-[acp] in the intracellular. R07764 (EC 4.2.1.134), encoded by ABLL_2729.
- H(+) + 3-oxopalmitoyl-[acyl-carrier protein] + NADPH ⇌ (3R)-3-Hydroxypalmitoyl-[acyl-carrier protein] + NADP(+) in the intracellular. (3R)-3-Hydroxypalmitoyl-[acyl-carrier-protein]:NADP+ oxidoreductase (EC 1.1.1.100, 2.3.1.85, 2.3.1.86), encoded by ABLL_2536.
- H2O + trans-Hexadec-2-enoyl-[acp] ⇌ (3R)-3-Hydroxypalmitoyl-[acyl-carrier protein] in the intracellular. (3R)-3-Hydroxypalmitoyl-[acyl-carrier-protein] hydro-lyase (EC 2.3.1.85, 2.3.1.86, 4.2.1.59, 4.2.1.61), encoded by ABLL_2729.
- H(+) + 3-Oxotetradecanoyl-[acp] + NADPH ⇌ (3R)-3-Hydroxytetradecanoyl-[acyl-carrier protein] + NADP(+) in the intracellular. (3R)-3-Hydroxytetradecanoyl-[acyl-carrier-protein]:NADP+ oxidoreductase (EC 1.1.1.100, 2.3.1.85, 2.3.1.86), encoded by ABLL_2536.
- H2O + trans-Tetradec-2-enoyl-[acp] ⇌ (3R)-3-Hydroxytetradecanoyl-[acyl-carrier protein] in the intracellular. (3R)-3-Hydroxypalmitoyl-[acyl-carrier-protein] hydro-lyase (EC 2.3.1.85, 2.3.1.86, 4.2.1.59, 4.2.1.61), encoded by ABLL_2729.
- H(+) + 3-Oxododecanoyl-[acp] + NADPH ⇌ (R)-3-Hydroxydodecanoyl-[acp] + NADP(+) in the intracellular. (3R)-3-Hydroxydodecanoyl-[acyl-carrier-protein]:NADP+ oxidoreductase (EC 1.1.1.100, 2.3.1.85, 2.3.1.86), encoded by ABLL_2536.
- H2O + trans-Dodec-2-enoyl-[acp] ⇌ (R)-3-Hydroxydodecanoyl-[acp] in the intracellular. (3R)-3-Hydroxybutanoyl-[acyl-carrier-protein] hydro-lyase (EC 2.3.1.85, 2.3.1.86, 4.2.1.58, 4.2.1.59, 4.2.1.60, 4.2.1.61), encoded by ABLL_2729.
- H(+) + 3-Oxodecanoyl-[acp] + NADPH ⇌ (3R)-3-Hydroxydecanoyl-[acyl-carrier protein] + NADP(+) in the intracellular. (3R)-3-Hydroxydecanoyl-[acyl-carrier-protein]:NADP+ oxidoreductase (EC 1.1.1.100, 2.3.1.85, 2.3.1.86), encoded by ABLL_2536.
- H2O + trans-Dec-2-enoyl-[acp] ⇌ (3R)-3-Hydroxydecanoyl-[acyl-carrier protein] in the intracellular. (3R)-3-Hydroxybutanoyl-[acyl-carrier-protein] hydro-lyase (EC 2.3.1.85, 2.3.1.86, 4.2.1.58, 4.2.1.59, 4.2.1.60, 4.2.1.61), encoded by ABLL_2729.
- H(+) + 3-Oxooctanoyl-[acp] + NADPH ⇌ (3R)-3-Hydroxyoctanoyl-[acyl-carrier protein] + NADP(+) in the intracellular. (3R)-3-Hydroxyoctanoyl-[acyl-carrier-protein]:NADP+ oxidoreductase (EC 1.1.1.100, 2.3.1.85, 2.3.1.86), encoded by ABLL_2536.
- H2O + trans-Oct-2-enoyl-[acp] ⇌ (3R)-3-Hydroxyoctanoyl-[acyl-carrier protein] in the intracellular. (3R)-3-Hydroxybutanoyl-[acyl-carrier-protein] hydro-lyase (EC 2.3.1.85, 2.3.1.86, 4.2.1.58, 4.2.1.59, 4.2.1.61), encoded by ABLL_2729.
- H(+) + 3-Oxohexanoyl-[acp] + NADPH ⇌ (R)-3-Hydroxyhexanoyl-[acp] + NADP(+) in the intracellular. (3R)-3-Hydroxyhexanoyl-[acyl-carrier-protein]:NADP+ oxidoreductase (EC 1.1.1.100, 2.3.1.85, 2.3.1.86), encoded by ABLL_2536.
- H2O + trans-Hex-2-enoyl-[acp] ⇌ (R)-3-Hydroxyhexanoyl-[acp] in the intracellular. (3R)-3-Hydroxybutanoyl-[acyl-carrier-protein] hydro-lyase (EC 2.3.1.85, 2.3.1.86, 4.2.1.58, 4.2.1.59), encoded by ABLL_2729.
- H(+) + acetoacetyl-[acyl-carrier protein] + NADPH ⇌ NADP(+) + (3R)-3-Hydroxybutanoyl-[acyl-carrier protein] in the intracellular. (3R)-3-Hydroxybutanoyl-[acyl-carrier protein]:NADP+ oxidoreductase (EC 1.1.1.100, 2.3.1.85, 2.3.1.86), encoded by ABLL_2536.
- H2O + But-2-enoyl-[acyl-carrier protein] ⇌ (3R)-3-Hydroxybutanoyl-[acyl-carrier protein] in the intracellular. (3R)-3-Hydroxybutanoyl-[acyl-carrier-protein] hydro-lyase (EC 4.2.1.58, 4.2.1.59), encoded by ABLL_2729.
- H(+) + trans-Tetradec-2-enoyl-[acp] + NADPH ⇌ NADP(+) + myristoyl-[acyl-carrier protein] in the intracellular. Tetradecanoyl-[acyl-carrier protein]:malonyl-CoA C-acyltransferase(decarboxylating, oxoacyl- and enoyl-reducing and thioester-hydrolysing) (EC 1.3.1.10, 2.3.1.85), encoded by ABLL_2606.
- CO(2) + 3-oxopalmitoyl-[acyl-carrier protein] + holo-[acyl-carrier protein] ⇌ carboxyacetyl-[acyl-carrier protein] + myristoyl-[acyl-carrier protein] in the intracellular. Tetradecanoyl-[acyl-carrier protein]:malonyl-[acyl-carrier-protein] C-acyltransferase (decarboxylating) (EC 2.3.1.179, 2.3.1.180, 2.3.1.41, 2.3.1.85, 2.3.1.86), encoded by ABLL_2538.
- acetyl-[acyl-carrier protein] + carboxyacetyl-[acyl-carrier protein] ⇌ acetoacetyl-[acyl-carrier protein] + CO(2) + holo-[acyl-carrier protein] in the intracellular. Acyl-[acyl-carrier-protein]:malonyl-[acyl-carrier-protein] C-acyltransferase (decarboxylating) (EC 2.3.1.179, 2.3.1.180, 2.3.1.41, 2.3.1.85, 2.3.1.86), encoded by ABLL_0404 or ABLL_2538.
- CoA + acetyl-[acyl-carrier protein] ⇌ acetyl-CoA(4-) + holo-[acyl-carrier protein] in the intracellular. acetyl-CoA:[acyl-carrier-protein] S-acetyltransferase (EC 2.3.1.179, 2.3.1.180, 2.3.1.38, 2.3.1.41, 2.3.1.85, 2.3.1.86), encoded by ABLL_0404.
- CO(2) + 3-Oxotetradecanoyl-[acp] + holo-[acyl-carrier protein] ⇌ carboxyacetyl-[acyl-carrier protein] + a dodecanoyl-[acp] in the intracellular. dodecanoyl-[acyl-carrier-protein]:malonyl-[acyl-carrier-protein] C-acyltransferase (decarboxylating) (EC 2.3.1.179, 2.3.1.180, 2.3.1.41, 2.3.1.85, 2.3.1.86), encoded by ABLL_2538.
- H(+) + NADH(2-) + trans-Dodec-2-enoyl-[acp] ⇌ a dodecanoyl-[acp] + NAD(+) in the intracellular. Dodecanoyl-[acyl-carrier protein]:malonyl-CoA C-acyltransferase(decarboxylating, oxoacyl- and enoyl-reducing) (EC 1.3.1.9, 2.3.1.86), encoded by ABLL_2606.
- H(+) + trans-Dodec-2-enoyl-[acp] + NADPH ⇌ NADP(+) + a dodecanoyl-[acp] in the intracellular. Dodecanoyl-[acyl-carrier protein]: malonyl-CoA C-acyltransferase(decarboxylating, oxoacyl- and enoyl-reducing and thioester-hydrolysing) (EC 1.3.1.10, 2.3.1.85), encoded by ABLL_2606.
- H(+) + trans-Dec-2-enoyl-[acp] + NADPH ⇌ decanoyl-[acyl-carrier protein] + NADP(+) in the intracellular. Decanoyl-[acyl-carrier protein]:malonyl-CoA C-acyltransferase(decarboxylating, oxoacyl- and enoyl-reducing and thioester-hydrolysing) (EC 1.3.1.10, 2.3.1.85), encoded by ABLL_2606.
- CO(2) + 3-Oxododecanoyl-[acp] + holo-[acyl-carrier protein] ⇌ decanoyl-[acyl-carrier protein] + carboxyacetyl-[acyl-carrier protein] in the intracellular. Decanoyl-[acyl-carrier protein]:malonyl-[acyl-carrier-protein] C-acyltransferase (decarboxylating) (EC 2.3.1.179, 2.3.1.180, 2.3.1.41, 2.3.1.85, 2.3.1.86), encoded by ABLL_2538.
- H(+) + NADH(2-) + trans-Dec-2-enoyl-[acp] ⇌ decanoyl-[acyl-carrier protein] + NAD(+) in the intracellular. Decanoyl-[acyl-carrier protein]:malonyl-CoA C-acyltransferase(decarboxylating, oxoacyl- and enoyl-reducing) (EC 1.3.1.9, 2.3.1.86), encoded by ABLL_2606.
- H(+) + NADH(2-) + trans-Tetradec-2-enoyl-[acp] ⇌ myristoyl-[acyl-carrier protein] + NAD(+) in the intracellular. Tetradecanoyl-[acyl-carrier protein]:malonyl-CoA C-acyltransferase(decarboxylating, oxoacyl- and enoyl-reducing) (EC 1.3.1.9, 2.3.1.86), encoded by ABLL_2606.
- H(+) + NADH(2-) + trans-Oct-2-enoyl-[acp] ⇌ NAD(+) + octanoyl-[acyl-carrier protein] in the intracellular. Octanoyl-[acyl-carrier protein]:malonyl-CoA C-acyltransferase(decarboxylating, oxoacyl- and enoyl-reducing) (EC 1.3.1.9, 2.3.1.86), encoded by ABLL_2606.
- H(+) + NADH(2-) + trans-Hex-2-enoyl-[acp] ⇌ Hexanoyl-[acp] + NAD(+) in the intracellular. Hexanoyl-[acyl-carrier protein]:malonyl-CoA C-acyltransferase(decarboxylating, oxoacyl- and enoyl-reducing) (EC 1.3.1.9, 2.3.1.86), encoded by ABLL_2606.
- CO(2) + 3-Oxooctanoyl-[acp] + holo-[acyl-carrier protein] ⇌ carboxyacetyl-[acyl-carrier protein] + Hexanoyl-[acp] in the intracellular. hexanoyl-[acyl-carrier protein]:malonyl-[acyl-carrier-protein] C-acyltransferase (decarboxylating) (EC 2.3.1.179, 2.3.1.180, 2.3.1.41, 2.3.1.85, 2.3.1.86), encoded by ABLL_2538.
- H(+) + trans-Hex-2-enoyl-[acp] + NADPH ⇌ Hexanoyl-[acp] + NADP(+) in the intracellular. Hexanoyl-[acyl-carrier protein]:oxoacyl- and enoyl-reducing and thioester-hydrolysing) (EC 1.3.1.10, 2.3.1.85), encoded by ABLL_2606.
- H(+) + trans-Oct-2-enoyl-[acp] + NADPH ⇌ NADP(+) + octanoyl-[acyl-carrier protein] in the intracellular. Octanoyl-[acyl-carrier protein]:malonyl-CoA C-acyltransferase(decarboxylating, oxoacyl- and enoyl-reducing and thioester-hydrolysing) (EC 1.3.1.10, 2.3.1.85), encoded by ABLL_2606.
- H(+) + But-2-enoyl-[acyl-carrier protein] + NADPH ⇌ Butyryl-[acp] + NADP(+) in the intracellular. Butyryl-[acyl-carrier protein]:malonyl-CoA C-acyltransferase(decarboxylating, oxoacyl- and enoyl-reducing and thioester-hydrolysing) (EC 1.3.1.10), encoded by ABLL_2606.
- CO(2) + 3-Oxohexanoyl-[acp] + holo-[acyl-carrier protein] ⇌ carboxyacetyl-[acyl-carrier protein] + Butyryl-[acp] in the intracellular. butyryl-[acyl-carrier protein]:malonyl-[acyl-carrier-protein] C-acyltransferase (decarboxylating) (EC 2.3.1.179, 2.3.1.180, 2.3.1.41, 2.3.1.85, 2.3.1.86), encoded by ABLL_2538.
- H(+) + NADH(2-) + But-2-enoyl-[acyl-carrier protein] ⇌ Butyryl-[acp] + NAD(+) in the intracellular. Butyryl-[acyl-carrier protein]:malonyl-CoA C-acyltransferase(decarboxylating, oxoacyl- and enoyl-reducing) (EC 1.3.1.9, 2.3.1.86), encoded by ABLL_2606.
- CO(2) + 3-Oxodecanoyl-[acp] + holo-[acyl-carrier protein] ⇌ carboxyacetyl-[acyl-carrier protein] + octanoyl-[acyl-carrier protein] in the intracellular. Octanoyl-[acyl-carrier protein]:malonyl-[acyl-carrier-protein] C-acyltransferase (decarboxylating) (EC 2.3.1.179, 2.3.1.180, 2.3.1.41, 2.3.1.85, 2.3.1.86), encoded by ABLL_2538.
- CoA + carboxyacetyl-[acyl-carrier protein] ⇌ malonyl-CoA(5-) + holo-[acyl-carrier protein] in the intracellular. Malonyl-CoA:[acyl-carrier-protein] S-malonyltransferase (EC 2.3.1.0, 2.3.1.39, 2.3.1.85, 2.3.1.86), encoded by ABLL_2062.
- H(+) + malonyl-CoA(5-) + ADP + phosphate ⇌ acetyl-CoA(4-) + ATP + bicarbonate in the intracellular. Acetyl-CoA:carbon-dioxide ligase (ADP-forming) (EC 6.4.1.2), encoded by ABLL_0127 or ABLL_0128 or ABLL_0592 or ABLL_2539.
- diphosphate(3-) + AMP + palmitoyl-CoA ⇌ palmitate + CoA + ATP in the intracellular. Palmitate:CoA ligase (AMP-forming) (EC 6.2.1.12, 6.2.1.3), encoded by ABLL_1920.

Subsystem: Fatty acid biosynthesis